Phospholipid Biosynthesis CL(14:0/18:1(9Z)/14:0/17:0cycw7) (SMP0626036)

Organism: Escherichia coli (strain UTI89 / UPEC)
Category: Metabolite Pathway / Metabolic
Propagated by homology from SMP0001061

Summary:
Phospholipids are membrane components in E. coli. The major phospholipids of E. coli are phosphatidylethanolamine, phosphatidylglycerol, and cardiolipin. All phospholipids contain sn-glycerol-3-phosphate esterified with fatty acids at the sn-1 and sn-2 positions. The reaction starts from a glycerone phosphate (dihydroxyacetone phosphate) produced in glycolysis. The glycerone phosphate is transformed into an sn-glycerol 3-phosphate (glycerol 3 phosphate) by NADPH-driven glycerol-3-phosphate dehydrogenase. sn-Glycerol 3-phosphate is transformed to a 1-acyl-sn-glycerol 3-phosphate (lysophosphatidic acid). This can be achieved by an sn-glycerol-3-phosphate acyltransferase that interacts either with a long-chain acyl-CoA or with an acyl-[acp]. The 1-acyl-sn-glycerol 3-phosphate is transformed into a 1,2-diacyl-sn-glycerol 3-phosphate (phosphatidic acid) through a 1-acylglycerol-3-phosphate O-acyltransferase. This compound is then converted into a CPD-diacylglycerol through a CTP phosphatidate cytididyltransferase. CPD-diacylglycerol can be transformed either into an L-1-phosphatidylserine or an L-1-phosphatidylglycerol-phosphate through a phosphatidylserine synthase or a phosphatidylglycerophosphate synthase, respectively. The L-1-phosphatidylserine transforms into L-1-phosphatidylethanolamine through a phosphatidylserine decarboxylase. On the other hand, L-1-phosphatidylglycerol-phosphate gets transformed into an L-1-phosphatidyl-glycerol through a phosphatidylglycerophosphatase. These 2 products combine to produce a cardiolipin and an ethanolamine. The L-1 phosphatidyl-glycerol can also interact with cardiolipin synthase resulting in a glycerol and a cardiolipin.

Proteins:
Phosphatidylserine decarboxylase proenzyme (psd, Q1R397); CDP-diacylglycerol--glycerol-3-phosphate 3-phosphatidyltransferase (pgsA, Q1RAM8); Phosphoglucosamine mutase; 1-acyl-sn-glycerol-3-phosphate acyltransferase; Glycerol-3-phosphate acyltransferase; CDP-diacylglycerol--serine O-phosphatidyltransferase; Phosphatidylglycerophosphatase A; Cardiolipin synthase B; Cardiolipin synthase A; Pyruvate dehydrogenase

Genes in the diagram:
glmM, plsC, plsB, ynbB, pssA, ybjG, pgpA, ybhO, clsA

Metabolites:
acyl-[acp] ; a holo-[acyl-carrier protein]; Carbon dioxide; CDP-DG(14:0/17:0cycw7); CDP-DG(14:0/18:1(9Z)); CL(14:0/18:1(9Z)/14:0/17:0cycw7); Coenzyme A; Cytidine monophosphate; Cytidine triphosphate; Dihydroxyacetone phosphate; diphosphate; Ethanolamine; Glycerol; Glycerol 3-phosphate; Hydrogen Ion; L-Serine; LysoPA(14:0/0:0); NADP; NADPH; Oleoyl-CoA; PA(14:0/18:1(9Z)); PE(14:0/18:1(9Z)); PG(14:0/17:0cycw7); PG(14:0/18:1(9Z)); PGP(14:0/17:0cycw7); Phosphate; phosphatidate; PS(14:0/18:1(9Z)); Pyrophosphate; Tetradecanoyl-CoA ; Water

Reactions among these elements:
1. acyl-[acp]  + Glycerol 3-phosphate => a holo-[acyl-carrier protein] + LysoPA(14:0/0:0); catalysed by glycerol-3-phosphate acyltransferase
2. LysoPA(14:0/0:0) + Oleoyl-CoA => Coenzyme A + PA(14:0/18:1(9Z)); catalysed by 1-Acyl-sn-glycerol-3-phosphate acyltransferase
3. Tetradecanoyl-CoA  + Glycerol 3-phosphate => Coenzyme A + LysoPA(14:0/0:0); catalysed by Glycerol-3-phosphate acyltransferase, glycerol-3-phosphate acyltransferase

References:
PMID 2002065, PMID 9205837, PMID 9278503, PMID 3042771, PMID 7610040, PMID 16585510